Cardiolipin Biosynthesis CL(13:0/13:0/18:0/20:0) (SMP0665657)

Organism: Rattus norvegicus
Category: Metabolite Pathway / Metabolic
Propagated by homology from SMP0225152

Description
Cardiolipin (CL) is an important component of the inner mitochondrial membrane where it constitutes about 20% of the total lipid composition. It is essential for the optimal function of numerous enzymes that are involved in mitochondrial energy metabolism (Wikipedia). Cardiolipin biosynthesis occurs mainly in the mitochondria, but there also exists an alternative synthesis route for CDP-diacylglycerol that takes place in the endoplasmic reticulum. This second route may supplement this pathway. All membrane-localized enzymes are coloured dark green in the image. First, dihydroxyacetone phosphate (or glycerone phosphate) from glycolysis is used by the cytosolic enzyme glycerol-3-phosphate dehydrogenase [NAD(+)] to synthesize sn-glycerol 3-phosphate. Second, the mitochondrial outer membrane enzyme glycerol-3-phosphate acyltransferase esterifies an acyl-group to the sn-1 position of sn-glycerol 3-phosphate to form 1-acyl-sn-glycerol 3-phosphate (lysophosphatidic acid or LPA). Third, the enzyme 1-acyl-sn-glycerol-3-phosphate acyltransferase converts LPA into phosphatidic acid (PA or 1,2-diacyl-sn-glycerol 3-phosphate) by esterifying an acyl-group to the sn-2 position of the glycerol backbone. PA is then transferred to the inner mitochondrial membrane to continue cardiolipin synthesis. Fourth, magnesium-dependent phosphatidate cytidylyltransferase catalyzes the conversion of PA into CDP-diacylglycerol. Fifth, CDP-diacylglycerol--glycerol-3-phosphate 3-phosphatidyltransferase synthesizes phosphatidylglycerophosphate (PGP). Sixth, phosphatidylglycerophosphatase and protein-tyrosine phosphatase dephosphorylates PGP to form phosphatidylglycerol (PG). Last, cardiolipin synthase catalyzes the synthesis of cardiolipin by transferring a phosphatidyl group from a second CDP-diacylglycerol to PG. It requires a divalent metal cation cofactor.

References
PMID 15057822, PMID 22673903, PMID 15489334, PMID 15632090